Cardiolipin Biosynthesis CL(i-13:0/14:0/a-15:0/18:2(9Z,11Z)) (SMP0310585, PW316242)

Organism: Mus musculus
Category: Metabolite Pathway / Metabolic
Propagated by homology from PW233190

Summary
Cardiolipin (CL) is an important component of the inner mitochondrial membrane where it constitutes about 20% of the total lipid composition. It is essential for the optimal function of numerous enzymes that are involved in mitochondrial energy metabolism (Wikipedia). Cardiolipin biosynthesis occurs mainly in the mitochondria, but there also exists an alternative synthesis route for CDP-diacylglycerol that takes place in the endoplasmic reticulum. This second route may supplement this pathway. All membrane-localized enzymes are coloured dark green in the image. First, dihydroxyacetone phosphate (or glycerone phosphate) from glycolysis is used by the cytosolic enzyme glycerol-3-phosphate dehydrogenase [NAD(+)] to synthesize sn-glycerol 3-phosphate. Second, the mitochondrial outer membrane enzyme glycerol-3-phosphate acyltransferase esterifies an acyl-group to the sn-1 position of sn-glycerol 3-phosphate to form 1-acyl-sn-glycerol 3-phosphate (lysophosphatidic acid or LPA). Third, the enzyme 1-acyl-sn-glycerol-3-phosphate acyltransferase converts LPA into phosphatidic acid (PA or 1,2-diacyl-sn-glycerol 3-phosphate) by esterifying an acyl-group to the sn-2 position of the glycerol backbone. PA is then transferred to the inner mitochondrial membrane to continue cardiolipin synthesis. Fourth, magnesium-dependent phosphatidate cytidylyltransferase catalyzes the conversion of PA into CDP-diacylglycerol. Fifth, CDP-diacylglycerol--glycerol-3-phosphate 3-phosphatidyltransferase synthesizes phosphatidylglycerophosphate (PGP). Sixth, phosphatidylglycerophosphatase and protein-tyrosine phosphatase dephosphorylates PGP to form phosphatidylglycerol (PG). Last, cardiolipin synthase catalyzes the synthesis of cardiolipin by transferring a phosphatidyl group from a second CDP-diacylglycerol to PG. It requires a divalent metal cation cofactor.

Reactions among these elements
1. Dihydroxyacetone phosphate + NADH => Glycerol 3-phosphate + NAD; catalysed by Glycerol-3-phosphate dehydrogenase [NAD(+)], cytoplasmic (Gpd1)
2. Isotridecanoyl-CoA + Glycerol 3-phosphate => Coenzyme A + LysoPA(i-13:0/0:0); catalysed by Glycerol-3-phosphate acyltransferase

Proteins
Glycerol-3-phosphate dehydrogenase [NAD(+)], cytoplasmic (Gpd1, P13707); Glycerol-3-phosphate dehydrogenase [NAD(+)], cytoplasmic (Gpd1, Q5DTS5); 1-Acyl-sn-glycerol-3-phosphate acyltransferase epsilon (Agpat5, Q9D1E8); 1-acyl-sn-glycerol-3-phosphate acyltransferase epsilon (Agpat5, Q8CGN6); Phosphatidate cytidylyltransferase 2 (Cds2, Q99L43); Phosphatidate cytidylyltransferase 2 (Cds2, Q6NSU1); CDP-diacylglycerol--glycerol-3-phosphate 3-phosphatidyltransferase, mitochondrial (Pgs1, Q8BHF7); CDP-diacylglycerol--glycerol-3-phosphate 3-phosphatidyltransferase, mitochondrial (Pgs1, Q8R4R7); Phosphatidylglycerophosphatase and protein-tyrosine phosphatase 1 (Ptpmt1, Q66GT5); Phosphatidylglycerophosphatase and protein-tyrosine phosphatase 1 (Ptpmt1, Q9D622); Glycerol-3-phosphate acyltransferase; Cardiolipin synthase

Genes in the diagram
Gpam, Crls1

Metabolites
CDP-DG(a-15:0/18:2(9Z,11Z)); Coenzyme A; Cytidine monophosphate; Cytidine triphosphate; Dihydroxyacetone phosphate; Glycerol 3-phosphate; Hydrogen Ion; Isotridecanoyl-CoA; LysoPA(i-13:0/0:0); NAD; NADH; PG(16:0/16:0); Phosphate; Pyrophosphate; Tetradecanoyl-CoA ; Water

References
PMID 3027100, PMID 3755721, PMID 3015943, PMID 1721057, PMID 16682971, PMID 16141072